Arginine and proline metabolism in [Ruminococcus] lactaris ATCC 29176
Subsystem of . (ModelSEED/MicrobiomeNotebooks), a genome-scale metabolic model of [Ruminococcus] lactaris ATCC 29176. It holds 22 reactions and 17 genes.
The model file names no subsystems; reactions are grouped by the subsystem or pathway that their identifiers have in BiGG, VMH, KEGG or MetaCyc, so a group may be only a fragment of its pathway.

reaction | equation | compartment | EC | gene rule | PMID
N2-Acetyl-L-ornithine:2-oxoglutarate aminotransferase | 2-Oxoglutarate + N-Acetylornithine <=> L-Glutamate + 2-Acetamido-5-oxopentanoate | cytosol | 2.6.1.11 | DOLMEB_04090 or DOLMEB_04090 | -
ATP:L-glutamate 5-phosphotransferase | ATP + L-Glutamate => ADP + L-Glutamyl 5-phosphate | cytosol | 2.7.2.11 | DOLMEB_08445 | -
L-glutamate-5-semialdehyde:NADP+ 5-oxidoreductase (phosphorylating) | NADPH + H+ + L-Glutamyl 5-phosphate => NADP + Phosphate + L-Glutamate5-semialdehyde | cytosol | 1.2.1.41 | DOLMEB_04065 | -
L-glutamate 5-semialdehyde dehydratase (spontaneous) | L-Glutamate5-semialdehyde => H2O + H+ + 1-Pyrroline-5-carboxylate | cytosol | - | - | -
L-Proline:NADP+ 5-oxidoreductase | NADP + L-Proline <=> NADPH + 2 H+ + 1-Pyrroline-5-carboxylate | cytosol | 1.5.1.2 | DOLMEB_10620 | -
L-Proline:NAD+ 5-oxidoreductase | NAD + L-Proline <=> NADH + 2 H+ + 1-Pyrroline-5-carboxylate | cytosol | 1.5.1.2 | DOLMEB_10620 | -
Acetyl-CoA:L-glutamate N-acetyltransferase | Acetyl-CoA + L-Glutamate => CoA + H+ + N-Acetyl-L-glutamate | cytosol | 2.3.1.1 | DOLMEB_04080 | -
N2-Acetyl-L-ornithine:L-glutamate N-acetyltransferase | L-Glutamate + N-Acetylornithine <=> Ornithine + N-Acetyl-L-glutamate | cytosol | 2.3.1.35 | DOLMEB_04080 | -
L-ornithine carboxy-lyase (putrescine-forming) | Ornithine + H+ => CO2 + Putrescine | cytosol | 4.1.1.17 | DOLMEB_12445 | -
carboxyspermidine:NADP+ oxidoreductase | NADPH + H+ + Putrescine + L-Aspartate4-semialdehyde <=> H2O + NADP + (2S)-2-amino-5-[(3-aminopropyl)amino]pentanoate | cytosol | 1.5.1.-, 1.5.1.43 | DOLMEB_01200 | -
carboxyspermidine carboxy-lyase (spermidine-forming) | H+ + (2S)-2-amino-5-[(3-aminopropyl)amino]pentanoate => CO2 + Spermidine | cytosol | 4.1.1.-, 4.1.1.96 | DOLMEB_01205 | -
N2-Acetyl-L-ornithine amidohydrolase | H2O + N-Acetylornithine <=> Acetate + Ornithine | cytosol | 3.5.1.14, 3.5.1.16 | DOLMEB_03205 | -
N-acetyl-L-citrulline amidohydrolase | H2O + N-Acetyl-L-citrulline <=> Acetate + Citrulline | cytosol | 3.5.1.16 | DOLMEB_03205 | -
Carbamoyl-phosphate:L-ornithine carbamoyltransferase | Ornithine + Carbamoylphosphate => Phosphate + H+ + Citrulline | cytosol | 2.1.3.3 | DOLMEB_11915 | -
ATP:N-acetyl-L-glutamate 5-phosphotransferase | ATP + N-Acetyl-L-glutamate <=> ADP + n-acetylglutamyl-phosphate | cytosol | 2.7.2.8 | DOLMEB_04085 or DOLMEB_04085 | -
N-acetyl-L-glutamate-5-semialdehyde:NADP+ 5-oxidoreductase (phosphrylating) | NADPH + H+ + n-acetylglutamyl-phosphate => NADP + Phosphate + 2-Acetamido-5-oxopentanoate | cytosol | 1.2.1.38 | DOLMEB_04070 | -
L-arginine carboxy-lyase (agmatine-forming) | L-Arginine + H+ => CO2 + Agmatine | cytosol | 4.1.1.19 | DOLMEB_01185 or DOLMEB_12445 | -
Agmatine amidinohydrolase | H2O + Agmatine => Urea + Putrescine | cytosol | 3.5.3.11 | DOLMEB_01195 | -
N-Carbamoylputrescine amidohydrolase | H2O + 2 H+ + N-Carbamoylputrescine => CO2 + NH3 + Putrescine | cytosol | 3.5.1.53 | DOLMEB_09675 or DOLMEB_12685 or DOLMEB_09675 or DOLMEB_12685 | -
4-Aminobutyraldehyde:NAD+ oxidoreductase | H2O + NADP + 4-Aminobutanal => NADPH + 2 H+ + GABA | cytosol | 1.2.1.3 | DOLMEB_03430 | -
4-aminobutanal:NAD+ 1-oxidoreductase | H2O + NAD + 4-Aminobutanal => NADH + 2 H+ + GABA | cytosol | 1.2.1.-, 1.2.1.19, 1.2.1.3 | DOLMEB_03430 | -
rxn05129 | Phosphocreatine => Phosphate + Creatinine | cytosol | - | - | -